161879.0 (lanl/friendlyNets): Pentose phosphate pathway
Organism: Corynebacterium kroppenstedtii
10 reactions and 9 genes.
The model file names no subsystems; reactions are grouped by the subsystem or pathway that their identifiers have in BiGG, VMH, KEGG or MetaCyc, so a group may be only a fragment of its pathway.

- ATP + D-Ribose -> ADP + H+ + ribose-5-phosphate in the cytosol. ATP:D-ribose 5-phosphotransferase (EC 2.7.1.15), encoded by QRQ65731.1.
- ribose-5-phosphate <-> D-Ribulose5-phosphate in the cytosol. D-ribose-5-phosphate aldose-ketose-isomerase (EC 5.3.1.6), encoded by QRQ64321.1.
- D-Ribulose5-phosphate <-> D-Xylulose5-phosphate in the cytosol. D-Ribulose-5-phosphate 3-epimerase (EC 5.1.3.1), encoded by QRQ64634.1.
- Glyceraldehyde3-phosphate + Sedoheptulose7-phosphate <-> ribose-5-phosphate + D-Xylulose5-phosphate in the cytosol. Sedoheptulose-7-phosphate:D-glyceraldehyde-3-phosphate glycolaldehyde transferase (EC 2.2.1.1), encoded by QRQ66097.1.
- ATP + ribose-5-phosphate <-> AMP + H+ + PRPP in the cytosol. ATP:D-ribose-5-phosphate diphosphotransferase (EC 2.7.6.1), encoded by QRQ65036.1.
- 6-phospho-D-glucono-1-5-lactone + H2O -> H+ + 6-Phospho-D-gluconate in the cytosol. 6-Phospho-D-glucono-1,5-lactone lactonohydrolase (EC 3.1.1.31), encoded by QRQ64647.1.
- NADP + 6-Phospho-D-gluconate -> NADPH + CO2 + D-Ribulose5-phosphate in the cytosol. 6-Phospho-D-gluconate:NADP+ 2-oxidoreductase (decarboxylating) (EC 1.1.1.351, 1.1.1.44), encoded by QRQ64713.1.
- Sedoheptulose7-phosphate + Glyceraldehyde3-phosphate <-> D-fructose-6-phosphate + D-Erythrose4-phosphate in the cytosol. sedoheptulose-7-phosphate:D-glyceraldehyde-3-phosphate glyceronetransferase (EC 2.2.1.2), encoded by QRQ66096.1.
- deoxyribose-5-phosphate + ADP + H+ <-> Thyminose + ATP in the cytosol. Deoxyribokinase (EC 2.7.1.15), encoded by QRQ65731.1.
- GLCN + ATP -> ADP + H+ + 6-Phospho-D-gluconate in the cytosol. ATP:D-Gluconate 6-phosphotransferase (EC 2.7.1.12), encoded by QRQ65380.1.